Vitamin B6 Metabolism in Homo sapiens
Subsystem of starting_model (opencobra/cobratoolbox), a genome-scale metabolic model of Homo sapiens. It holds 9 reactions and 4 genes.

- H2O + Pyridoxamine 5'-phosphate => phosphate + Pyridoxamine in the cytosol. Hypothetical enyme (EC 3.1.3.74), encoded by PDXP.
- ATP(4-) + Pyridoxamine => H+ + ADP + Pyridoxamine 5'-phosphate in the cytosol. Pyridoxamine kinase (EC 2.7.1.35), encoded by PDXK.
- H2O + O2 + Pyridoxamine 5'-phosphate => Hydrogen peroxide + Ammonium + Pyridoxal 5'-phosphate in the cytosol. PYAM5POr, encoded by PNPO.
- H2O + Pyridoxal 5'-phosphate => phosphate + Pyridoxal in the cytosol. Pyridoxal 5-phosphate phosphatase (EC 3.1.3.74), encoded by PDXP.
- H2O + O2 + Pyridoxal => Hydrogen peroxide + 4-pyridoxate in the cytosol. Pyridoxal dehydrogenase (EC 1.2.3.8), encoded by AOX1.
- ATP(4-) + Pyridoxal => H+ + ADP + Pyridoxal 5'-phosphate in the cytosol. Pyridoxal kinase (EC 2.7.1.35), encoded by PDXK.
- O2 + Pyridoxine 5'-phosphate => Hydrogen peroxide + Pyridoxal 5'-phosphate in the cytosol. PDX5PO, encoded by PNPO.
- H2O + Pyridoxine 5'-phosphate => phosphate + Pyridoxine in the cytosol. Pyridoxine 5-phosphate phosphatase (EC 3.1.3.74), encoded by PDXP.
- ATP(4-) + Pyridoxine => H+ + ADP + Pyridoxine 5'-phosphate in the cytosol. Pyridoxine kinase (EC 2.7.1.35), encoded by PDXK.

Genes: PDXP, PNPO, PDXK, AOX1